bin13.mdl (vicru93/Community-scale-metabolic-modelling-in-AD): genome-scale metabolic model of an organism or community that the file does not name
File bin13.mdl.xml in the GitHub repository vicru93/Community-scale-metabolic-modelling-in-AD.

The model has 972 reactions, 933 metabolites and 1086 genes. Metabolites by compartment: cytosol 826, extracellular space 107.
The model file names no subsystems; reactions are grouped by the subsystem or pathway that their identifiers have in BiGG, VMH, KEGG or MetaCyc, so a group may be only a fragment of its pathway.

Subsystems (reactions, genes):
- Exchange and demand reactions: 109, 0
- Reactions with no subsystem: 84, 240
- Glycerophospholipid metabolism: 82, 19
- Purine metabolism: 68, 95
- Pyrimidine metabolism: 62, 75
- Transport: 58, 92
- Porphyrin and chlorophyll metabolism: 36, 35
- Fatty acid biosynthesis: 34, 28
- Transport, Inner Membrane: 20, 56
- Arginine and proline metabolism: 19, 31
- Glycine, serine and threonine metabolism: 17, 40
- Histidine metabolism: 15, 20
- Glycolysis / Gluconeogenesis: 14, 38
- Nicotinate and nicotinamide metabolism: 12, 22
- Lipopolysaccharide biosynthesis: 12, 8
- Alanine, aspartate and glutamate metabolism: 12, 20
- Amino sugar and nucleotide sugar metabolism: 11, 16
- Terpenoid backbone biosynthesis: 11, 20
- Transport, extracellular: 10, 23
- Galactose metabolism: 10, 14
- Pentose phosphate pathway: 10, 18
- One carbon pool by folate: 9, 20
- Valine, leucine and isoleucine degradation: 8, 4
- Pantothenate and CoA biosynthesis: 8, 7
- Nitrogen metabolism: 8, 10
- Cysteine and methionine metabolism: 8, 12
- Lysine biosynthesis: 8, 18
- Ubiquinone and other terpenoid-quinone biosynthesis: 8, 0
- Murein Recycling: 7, 24
- Thiamine metabolism: 7, 10
- Inorganic Ion Transport and Metabolism: 7, 7
- Cell Envelope Biosynthesis: 7, 9
- Valine, leucine and isoleucine biosynthesis: 7, 2
- Pyruvate metabolism: 7, 14
- Cofactor and Prosthetic Group Biosynthesis: 7, 2
- biotin biosynthesis I: 7, 9
- Peptidoglycan biosynthesis: 6, 10
- Transport, Outer Membrane Porin: 6, 3
- Methane metabolism: 5, 14
- Starch and sucrose metabolism: 5, 8
- Propanoate metabolism: 5, 14
- Alternate Carbon Metabolism: 4, 8
- Fructose and mannose metabolism: 4, 7
- Folate biosynthesis: 4, 8
- Glyoxylate and dicarboxylate metabolism: 4, 14
- molybdenum cofactor biosynthesis: 4, 13
- cyanophycin metabolism: 4, 3
- D-Glutamine and D-glutamate metabolism: 3, 6
- superpathway of chorismate metabolism: 3, 0
- Fatty Acid Degradation: 3, 0
- Synthesis and degradation of ketone bodies: 3, 0
- Amino Acid Metabolism: 2, 5
- Cysteine Metabolism: 2, 4
- Riboflavin metabolism: 2, 1
- Carbon fixation in photosynthetic organisms: 2, 6
- Phenylalanine, tyrosine and tryptophan biosynthesis: 2, 1
- Lipoic acid metabolism: 2, 2
- Sulfur metabolism: 2, 3
- Murein Biosynthesis: 2, 10
- Biotin metabolism: 2, 1
- C5-Branched dibasic acid metabolism: 2, 6
- Taurine and hypotaurine metabolism: 2, 4
- Tryptophan metabolism: 2, 4
- Glutathione metabolism: 2, 8
- Citric Acid Cycle: 2, 8
- D-Alanine metabolism: 2, 24
- Citrate cycle (TCA cycle): 2, 10
- Glycerolipid metabolism: 2, 10
- Nucleotide Salvage Pathway: 2, 2
- bis(guanylyl molybdenum cofactor) biosynthesis: 2, 2
- Transport, Peroxisomal: 2, 0
- Lysine degradation: 2, 0
- Transport, Mitochondrial: 2, 0
- glycine betaine biosynthesis IV (from glycine): 2, 0
- Biosynthesis of siderophore group nonribosomal peptides: 1, 2
- Selenoamino acid metabolism: 1, 2
- L-lysine biosynthesis I: 1, 2
- Teichoic acid biosynthesis: 1, 2
- Purine and Pyrimidine Biosynthesis: 1, 2
- superoxide radicals degradation: 1, 4
- rubber biosynthesis: 1, 4
- Butanoate metabolism: 1, 2
- glycerol degradation V: 1, 2
- Methionine Metabolism: 1, 2
- ophiobolin F biosynthesis: 1, 2
- Quinone Biosynthesis: 1, 2
- Selenocompound metabolism: 1, 2
- Streptomycin biosynthesis: 1, 2
- Transport, Vacuolar: 1, 2
- Nucleotide Metabolism: 1, 2
- beta-Alanine metabolism: 1, 8
- 9-decynoate biosynthesis: 1, 6
- sedoheptulose bisphosphate bypass: 1, 2
- pyruvate fermentation to acetate and lactate I: 1, 8
- S-methyl-5'-thioadenosine degradation III: 1, 2
- bis(tungstenpterin) cofactor biosynthesis: 1, 8
- ATP biosynthesis: 1, 18
- thiamine diphosphate biosynthesis I (E. coli): 1, 2
- prenylated FMNH2 biosynthesis: 1, 2
- guanylyl molybdenum cofactor biosynthesis: 1, 2
- ARG transport: 1, 2
- methylerythritol phosphate pathway I: 1, 2
- methanofuran biosynthesis: 1, 1
- Entner-Doudoroff pathway III (semi-phosphorylative): 1, 8
- thioredoxin pathway: 1, 2
- thiazole biosynthesis I (facultative anaerobic bacteria): 1, 4
- glycogen degradation I: 1, 4
- thiazole component of thiamine diphosphate biosynthesis I: 1, 11
- aminopropanol phosphate biosynthesis II: 1, 0
- L-lysine degradation VII: 1, 0
- superpathway of (Kdo)2-lipid A biosynthesis: 1, 0
- Threonine and Lysine Metabolism: 1, 0
- Valine, leucine, and isoleucine metabolism: 1, 0
- Fatty acid elongation: 1, 0
- Biosynthesis of unsaturated fatty acids: 1, 0
- L-valine degradation I: 1, 0
- Vitamin B6 metabolism: 1, 0
- Phenylalanine metabolism: 1, 0

Biomass reaction GramNegativeBiomass: 0.0121667 DNA + 0.544167 Protein + 0.191167 mRNA + 0.00160004 CoA + 0.00160004 ACP + 0.00160004 NAD + 0.00160004 NADP + 0.00160004 K+ + 0.00160004 Mg + 0.00160004 fe3 + 0.00160004 Ca2+ + 0.00160004 Cl- + 0.00160004 Co2+ + 0.00160004 Cu2+ + 0.00160004 FAD + 0.00160004 Fe2+ + 0.00160004 Mn2+ + 0.00160004 Sulfate + 0.00160004 Zn2+ + 0.00160004 Pyridoxal phosphate + 0.00160004 Riboflavin + 0.00160004 S-Adenosyl-L-methionine + 0.00160004 10-Formyltetrahydrofolate + 0.00160004 Tetrahydrofolate + 0.00160004 5-Methyltetrahydrofolate + 0.00160004 GSH + 0.00160004 Heme + 0.00160004 Siroheme + 0.00160004 Spermidine + 0.00160004 Putrescine + 0.00160004 TPP + 0.00160004 Ubiquinone-8 + 0.00160004 2-Demethylmenaquinone 8 + 0.00160004 Menaquinone 8 + 0.00160004 Calomide + 0.0248035 Stearoylcardiolipin (B. subtilis) + 0.0248035 Phosphatidylglycerol dioctadecanoyl + 0.0248035 phosphatidylethanolamine dioctadecanoyl + 0.0320793 Lauroyl-KDO2-lipid IV(A) + 0.0320793 Bactoprenyl diphosphate + 0.0320793 Peptidoglycan polymer (n subunits) + 40 ATP + 40 H2O => 0.00160004 apo-ACP + 39.9984 Phosphate + 0.00160004 Dimethylbenzimidazole + 0.00160004 Cobinamide + 0.0320793 Peptidoglycan polymer (n-1 subunits) + 40 ADP + 40 H+ + Biomass